One subsystem of iECDH10B_1368 (pascalaldo/bigg_models_data), a genome-scale metabolic model of an organism or community that the file does not name: 271 reactions and 7 genes (part 2 of 2).

reaction | equation | compartment | EC | gene rule | PMID
Glycerol-3-phosphate transport via diffusion (extracellular to periplasm) | Glycerol 3-phosphate [extracellular space] ⇌ Glycerol 3-phosphate [periplasm] | several | - | ECDH10B_0223 or ECDH10B_0999 or ECDH10B_1500 or ECDH10B_2372 | -
D-glycerate transport via diffusion (extracellular to periplasm) | (R)-Glycerate [extracellular space] ⇌ (R)-Glycerate [periplasm] | several | - | ECDH10B_0223 or ECDH10B_0999 or ECDH10B_1500 or ECDH10B_2372 | -
glycolate transport via diffusion (extracellular to periplasm) | Glycolate [extracellular space] ⇌ Glycolate [periplasm] | several | - | ECDH10B_0223 or ECDH10B_0999 or ECDH10B_1500 or ECDH10B_2372 | -
glycerol transport via diffusion (extracellular to periplasm) | Glycerol [extracellular space] ⇌ Glycerol [periplasm] | several | - | ECDH10B_0223 or ECDH10B_0999 or ECDH10B_1500 or ECDH10B_2372 | -
Glycine transport via diffusion (extracellular to periplasm) | Glycine [extracellular space] ⇌ Glycine [periplasm] | several | - | ECDH10B_0223 or ECDH10B_0999 or ECDH10B_1500 or ECDH10B_2372 | -
GMP transport via diffusion (extracellular to periplasm) | GMP [extracellular space] ⇌ GMP [periplasm] | several | - | ECDH10B_1500 or ECDH10B_2372 or ECDH10B_0223 or ECDH10B_0999 | -
guanosine transport via diffusion (extracellular to periplasm) | Guanosine [extracellular space] ⇌ Guanosine [periplasm] | several | - | ECDH10B_0223 or ECDH10B_0999 or ECDH10B_1500 or ECDH10B_2372 | -
glutathione (ox) transport via diffusion (extracellular to periplasm) | Oxidized glutathione [extracellular space] ⇌ Oxidized glutathione [periplasm] | several | - | ECDH10B_0223 or ECDH10B_0999 or ECDH10B_1500 or ECDH10B_2372 | -
glutathione transport via diffusion (extracellular to periplasm) | Reduced glutathione [extracellular space] ⇌ Reduced glutathione [periplasm] | several | - | ECDH10B_0223 or ECDH10B_0999 or ECDH10B_1500 or ECDH10B_2372 | -
GTP transport via diffusion (extracellular to periplasm) | GTP [extracellular space] ⇌ GTP [periplasm] | several | - | ECDH10B_0223 or ECDH10B_0999 or ECDH10B_1500 or ECDH10B_2372 | -
hydrogen peroxide transport via diffusion (external) | Hydrogen peroxide [extracellular space] ⇌ Hydrogen peroxide [periplasm] | several | - | ECDH10B_0223 or ECDH10B_0999 or ECDH10B_1500 or ECDH10B_2372 | -
H2O transport via diffusion (extracellular to periplasm) | H2O [extracellular space] ⇌ H2O [periplasm] | several | - | ECDH10B_1027 or ECDH10B_4065 or ECDH10B_2372 or ECDH10B_0223 or ECDH10B_1438 or ECDH10B_1500 or ECDH10B_0999 (can also be spontaneous) | -
h2s transport via diffusion (extracellular to periplasm) | Hydrogen sulfide [extracellular space] ⇌ Hydrogen sulfide [periplasm] | several | - | ECDH10B_0223 or ECDH10B_0999 or ECDH10B_1500 or ECDH10B_2372 | -
hydrogen transport via diffusion (extracellular to periplasm) | H2 [extracellular space] ⇌ H2 [periplasm] | several | - | ECDH10B_0223 or ECDH10B_0999 or ECDH10B_1500 or ECDH10B_2372 | -
3-hydroxycinnamic acid transport via diffusion (extracellular to periplasm) | 3-hydroxycinnamic acid [extracellular space] ⇌ 3-hydroxycinnamic acid [periplasm] | several | - | ECDH10B_0223 or ECDH10B_0999 or ECDH10B_1500 or ECDH10B_2372 | -
mercury (Hg+2) transport via diffusion (extracellular to periplasm) | Hg2+ [extracellular space] ⇌ Hg2+ [periplasm] | several | - | ECDH10B_0223 or ECDH10B_0999 or ECDH10B_1500 or ECDH10B_2372 | -
L-histidine transport via diffusion (extracellular to periplasm) | L-Histidine [extracellular space] ⇌ L-Histidine [periplasm] | several | - | ECDH10B_0223 or ECDH10B_0999 or ECDH10B_1500 or ECDH10B_2372 | -
L-homoserine transport via diffusion (extracellular to periplasm) | L-Homoserine [extracellular space] ⇌ L-Homoserine [periplasm] | several | - | ECDH10B_0223 or ECDH10B_0999 or ECDH10B_1500 or ECDH10B_2372 | -
3-(3-hydroxyphenyl)propionate transport via diffusion (extracellular to periplasm) | 3-(3-hydroxy-phenyl)propionate [extracellular space] ⇌ 3-(3-hydroxy-phenyl)propionate [periplasm] | several | - | ECDH10B_0999 or ECDH10B_1500 or ECDH10B_2372 or ECDH10B_0223 | -
Hexanoate transport via diffusion (extracellular to periplasm) | Hexanoate (n-C6:0) [extracellular space] ⇌ Hexanoate (n-C6:0) [periplasm] | several | - | ECDH10B_2372 or ECDH10B_0223 or ECDH10B_0999 or ECDH10B_1500 | -
Hypoxanthine transport via diffusion (extracellular to periplasm) | Hypoxanthine [extracellular space] ⇌ Hypoxanthine [periplasm] | several | - | ECDH10B_0223 or ECDH10B_0999 or ECDH10B_1500 or ECDH10B_2372 | -
proton transport via diffusion (extracellular to periplasm) | H+ [extracellular space] ⇌ H+ [periplasm] | several | - | ECDH10B_0999 or ECDH10B_1500 or ECDH10B_2372 or ECDH10B_0223 | -
L-idonate transport via diffusion (extracellular to periplasm) | L-Idonate [extracellular space] ⇌ L-Idonate [periplasm] | several | - | ECDH10B_0223 or ECDH10B_0999 or ECDH10B_1500 or ECDH10B_2372 | -
L-isoleucine transport via diffusion (extracellular to periplasm) | L-Isoleucine [extracellular space] ⇌ L-Isoleucine [periplasm] | several | - | ECDH10B_0223 or ECDH10B_0999 or ECDH10B_1500 or ECDH10B_2372 | -
IMP transport via diffusion (extracellular to periplasm) | IMP [extracellular space] ⇌ IMP [periplasm] | several | - | ECDH10B_0223 or ECDH10B_0999 or ECDH10B_1500 or ECDH10B_2372 | -
Indole transport via diffusion (extracellular to periplasm) | Indole [extracellular space] ⇌ Indole [periplasm] | several | - | ECDH10B_0223 or ECDH10B_0999 or ECDH10B_1500 or ECDH10B_2372 | -
inositol transport via diffusion (extracellular to periplasm) | myo-Inositol [extracellular space] ⇌ myo-Inositol [periplasm] | several | - | ECDH10B_0223 or ECDH10B_0999 or ECDH10B_1500 or ECDH10B_2372 | -
isethionate transport via diffusion (extracellular to periplasm) | Isethionic acid [extracellular space] ⇌ Isethionic acid [periplasm] | several | - | ECDH10B_0223 or ECDH10B_0999 or ECDH10B_1500 or ECDH10B_2372 | -
potassium transport via diffusion (extracellular to periplasm) | potassium [extracellular space] ⇌ potassium [periplasm] | several | - | ECDH10B_0223 or ECDH10B_0999 or ECDH10B_1500 or ECDH10B_2372 | -
L-lactate transport via diffusion (extracellular to periplasm) | L-Lactate [extracellular space] ⇌ L-Lactate [periplasm] | several | - | ECDH10B_0999 or ECDH10B_1500 or ECDH10B_2372 or ECDH10B_0223 | -
L-alanyl-D-glutamate transport via diffusion (extracellular to periplasm) | L-alanine-D-glutamate [extracellular space] ⇌ L-alanine-D-glutamate [periplasm] | several | - | ECDH10B_2372 or ECDH10B_1500 or ECDH10B_0223 or ECDH10B_0999 | -
L-alanyl-L-glutamate transport via diffusion (extracellular to periplasm) | L-alanine-L-glutamate [extracellular space] ⇌ L-alanine-L-glutamate [periplasm] | several | - | ECDH10B_2372 or ECDH10B_1500 or ECDH10B_0223 or ECDH10B_0999 | -
Lactose transport via diffusion (extracellular to periplasm) | Lactose [extracellular space] ⇌ Lactose [periplasm] | several | - | ECDH10B_0223 or ECDH10B_0999 or ECDH10B_1500 or ECDH10B_2372 | -
L-leucine transport via diffusion (extracellular to periplasm) | L-Leucine [extracellular space] ⇌ L-Leucine [periplasm] | several | - | ECDH10B_0223 or ECDH10B_0999 or ECDH10B_1500 or ECDH10B_2372 | -
lipoate transport via diffusion (extracellular to periplasm) | Lipoate [extracellular space] ⇌ Lipoate [periplasm] | several | - | ECDH10B_1500 or ECDH10B_2372 or ECDH10B_0999 or ECDH10B_0223 | -
L-lysine transport via diffusion (extracellular to periplasm) | L-Lysine [extracellular space] ⇌ L-Lysine [periplasm] | several | - | ECDH10B_0223 or ECDH10B_0999 or ECDH10B_1500 or ECDH10B_2372 | -
L-Lyxose transport via diffusion (extracellular to periplasm) | L-Lyxose [extracellular space] ⇌ L-Lyxose [periplasm] | several | - | ECDH10B_0223 or ECDH10B_0999 or ECDH10B_1500 or ECDH10B_2372 | -
D-Malate transport via diffusion (extracellular to periplasm) | D-Malate [extracellular space] ⇌ D-Malate [periplasm] | several | - | ECDH10B_2372 or ECDH10B_1500 or ECDH10B_0223 or ECDH10B_0999 | -
Malate transport via diffusion (extracellular to periplasm) | L-Malate [extracellular space] ⇌ L-Malate [periplasm] | several | - | ECDH10B_0223 or ECDH10B_0999 or ECDH10B_1500 or ECDH10B_2372 | -
Mannose 6-phosphate transport via diffusion (extracellular to periplasm) | D-Mannose 6-phosphate [extracellular space] ⇌ D-Mannose 6-phosphate [periplasm] | several | - | ECDH10B_0223 or ECDH10B_0999 or ECDH10B_1500 or ECDH10B_2372 | -
2-O-alpha-mannosyl-D-glycerate transport via diffusion (extracellular to periplasm) | 2(alpha-D-Mannosyl)-D-glycerate [extracellular space] ⇌ 2(alpha-D-Mannosyl)-D-glycerate [periplasm] | several | - | ECDH10B_0223 or ECDH10B_0999 or ECDH10B_1500 or ECDH10B_2372 | -
D-mannose transport via diffusion (extracellular to periplasm) | D-Mannose [extracellular space] ⇌ D-Mannose [periplasm] | several | - | ECDH10B_0223 or ECDH10B_0999 or ECDH10B_1500 or ECDH10B_2372 | -
melibiose transport via diffusion (extracellular to periplasm) | Melibiose [extracellular space] ⇌ Melibiose [periplasm] | several | - | ECDH10B_0223 or ECDH10B_0999 or ECDH10B_1500 or ECDH10B_2372 | -
Methanol transport via diffusion (extracellular to periplasm) | Methanol [extracellular space] ⇌ Methanol [periplasm] | several | - | ECDH10B_1500 or ECDH10B_0999 or ECDH10B_2372 or ECDH10B_0223 | -
D-methionine transport via diffusion (extracellular to periplasm) | D-Methionine [extracellular space] ⇌ D-Methionine [periplasm] | several | - | ECDH10B_0223 or ECDH10B_0999 or ECDH10B_1500 or ECDH10B_2372 | -
L-methionine S-oxide diffusion (extracellular) | L-Methionine Sulfoxide [extracellular space] ⇌ L-Methionine Sulfoxide [periplasm] | several | - | ECDH10B_0223 or ECDH10B_0999 or ECDH10B_1500 or ECDH10B_2372 | -
L-methionine R-oxide diffusion (extracellular) | L-methionine-R-sulfoxide [extracellular space] ⇌ L-methionine-R-sulfoxide [periplasm] | several | - | ECDH10B_0223 or ECDH10B_0999 or ECDH10B_1500 or ECDH10B_2372 | -
L-methionine transport via diffusion (extracellular to periplasm) | L-Methionine [extracellular space] ⇌ L-Methionine [periplasm] | several | - | ECDH10B_0223 or ECDH10B_0999 or ECDH10B_1500 or ECDH10B_2372 | -
magnesium (Mg+2) transport via diffusion (extracellular to periplasm) | magnesium [extracellular space] ⇌ magnesium [periplasm] | several | - | ECDH10B_0223 or ECDH10B_0999 or ECDH10B_1500 or ECDH10B_2372 | -
Minocycline transport via diffusion (extracellular to periplasm) | minocycline [extracellular space] ⇌ minocycline [periplasm] | several | - | ECDH10B_1500 or ECDH10B_2372 or ECDH10B_0999 or ECDH10B_0223 | -
S-methyl-L-methionine transport via diffusion (extracellular to periplasm) | S-Methyl-L-methionine [extracellular space] ⇌ S-Methyl-L-methionine [periplasm] | several | - | ECDH10B_0223 or ECDH10B_0999 or ECDH10B_1500 or ECDH10B_2372 | -
mannitol transport via diffusion (extracellular to periplasm) | D-Mannitol [extracellular space] ⇌ D-Mannitol [periplasm] | several | - | ECDH10B_0223 or ECDH10B_0999 or ECDH10B_1500 or ECDH10B_2372 | -
Manganese (Mn+2) transport via diffusion (extracellular to periplasm) | Mn2+ [extracellular space] ⇌ Mn2+ [periplasm] | several | - | ECDH10B_0223 or ECDH10B_0999 or ECDH10B_1500 or ECDH10B_2372 | -
molybdate transport via diffusion (extracellular to periplasm) | Molybdate [extracellular space] ⇌ Molybdate [periplasm] | several | - | ECDH10B_0223 or ECDH10B_0999 or ECDH10B_1500 or ECDH10B_2372 | -
methanesulfonate transport via diffusion (extracellular to periplasm) | methanesulfonate [extracellular space] ⇌ methanesulfonate [periplasm] | several | - | ECDH10B_0223 or ECDH10B_0999 or ECDH10B_1500 or ECDH10B_2372 | -
nitrious oxide transport via diffusion (extracellular to periplasm) | Nitrous oxide [extracellular space] ⇌ Nitrous oxide [periplasm] | several | - | ECDH10B_0223 or ECDH10B_0999 or ECDH10B_1500 or ECDH10B_2372 | -
Nicotinic acid transport via diffusion (extracellular to periplasm) | Nicotinate [extracellular space] ⇌ Nicotinate [periplasm] | several | - | ECDH10B_0223 or ECDH10B_0999 or ECDH10B_1500 or ECDH10B_2372 | -
sodium transport via diffusion (extracellular to periplasm) | Sodium [extracellular space] ⇌ Sodium [periplasm] | several | - | ECDH10B_0223 or ECDH10B_0999 or ECDH10B_1500 or ECDH10B_2372 | -
ammonia transport via diffusion (extracellular to periplasm) | Ammonium [extracellular space] ⇌ Ammonium [periplasm] | several | - | ECDH10B_0223 or ECDH10B_0999 or ECDH10B_1500 or ECDH10B_2372 | -
nickel transport via diffusion (extracellular to periplasm) | nickel [extracellular space] ⇌ nickel [periplasm] | several | - | ECDH10B_0223 or ECDH10B_0999 or ECDH10B_1500 or ECDH10B_2372 | -
NMN transport via diffusion (extracellular to periplasm) | NMN [extracellular space] ⇌ NMN [periplasm] | several | - | ECDH10B_0223 or ECDH10B_0999 or ECDH10B_1500 or ECDH10B_2372 | -
nitrite transport via diffusion (extracellular to periplasm) | Nitrite [extracellular space] ⇌ Nitrite [periplasm] | several | - | ECDH10B_0223 or ECDH10B_0999 or ECDH10B_1500 or ECDH10B_2372 | -
nitrate transport via diffusion (extracellular to periplasm) | Nitrate [extracellular space] ⇌ Nitrate [periplasm] | several | - | ECDH10B_1500 or ECDH10B_0223 or ECDH10B_0999 or ECDH10B_2372 | -
nitric oxide transport via diffusion (extracellular to periplasm) | Nitric oxide [extracellular space] ⇌ Nitric oxide [periplasm] | several | - | ECDH10B_0223 or ECDH10B_0999 or ECDH10B_1500 or ECDH10B_2372 | -
superoxide anion transport via diffusion (extracellular to periplasm) | Superoxide anion [extracellular space] ⇌ Superoxide anion [periplasm] | several | - | ECDH10B_1500 or ECDH10B_2372 or ECDH10B_0223 or ECDH10B_0999 | -
oxygen transport via diffusion (extracellular to periplasm) | O2 [extracellular space] ⇌ O2 [periplasm] | several | - | ECDH10B_0223 or ECDH10B_0999 or ECDH10B_1500 or ECDH10B_2372 | -
Octanoate transport via diffusion (extracellular to periplasm) | octanoate (n-C8:0) [extracellular space] ⇌ octanoate (n-C8:0) [periplasm] | several | - | ECDH10B_0223 or ECDH10B_0999 or ECDH10B_1500 or ECDH10B_2372 | -
ornithine transport via diffusion (extracellular to periplasm) | Ornithine [extracellular space] ⇌ Ornithine [periplasm] | several | - | ECDH10B_0223 or ECDH10B_0999 or ECDH10B_1500 or ECDH10B_2372 | -
Orotate transport via diffusion (extracellular to periplasm) | Orotate [extracellular space] ⇌ Orotate [periplasm] | several | - | ECDH10B_2372 or ECDH10B_1500 or ECDH10B_0999 or ECDH10B_0223 | -
phenethylacetaldehyde transport via diffusion (extracellular to periplasm) | Phenylacetaldehyde [extracellular space] ⇌ Phenylacetaldehyde [periplasm] | several | - | ECDH10B_0223 or ECDH10B_0999 or ECDH10B_1500 or ECDH10B_2372 | -
phenethylamine transport via diffusion (extracellular to periplasm) | Phenethylamine [extracellular space] ⇌ Phenethylamine [periplasm] | several | - | ECDH10B_0223 or ECDH10B_0999 or ECDH10B_1500 or ECDH10B_2372 | -
L-phenylalanine transport via diffusion (extracellular to periplasm) | L-Phenylalanine [extracellular space] ⇌ L-Phenylalanine [periplasm] | several | - | ECDH10B_0223 or ECDH10B_0999 or ECDH10B_1500 or ECDH10B_2372 | -
phosphate transport via diffusion (extracellular to periplasm) | Phosphate [extracellular space] ⇌ Phosphate [periplasm] | several | - | ECDH10B_0223 or ECDH10B_0999 or ECDH10B_1500 or ECDH10B_2372 | -
Pantothenate transport via diffusion (extracellular to periplasm) | (R)-Pantothenate [extracellular space] ⇌ (R)-Pantothenate [periplasm] | several | - | ECDH10B_0223 or ECDH10B_0999 or ECDH10B_1500 or ECDH10B_2372 | -
propanal transport via diffusion (extracellular to periplasm) | Propanal [extracellular space] ⇌ Propanal [periplasm] | several | - | ECDH10B_0223 or ECDH10B_0999 or ECDH10B_1500 or ECDH10B_2372 | -
propionate transport via diffusion | Propionate (n-C3:0) [extracellular space] ⇌ Propionate (n-C3:0) [periplasm] | several | - | ECDH10B_1500 or ECDH10B_0999 or ECDH10B_2372 or ECDH10B_0223 | -
3-phenylpropionate transport via diffusion (extracellular to periplasm) | Phenylpropanoate [extracellular space] ⇌ Phenylpropanoate [periplasm] | several | - | ECDH10B_0223 or ECDH10B_0999 or ECDH10B_1500 or ECDH10B_2372 | -
Phosphonate transport via diffusion (extracellular to periplasm) | Phosphonate [extracellular space] ⇌ Phosphonate [periplasm] | several | - | ECDH10B_0223 or ECDH10B_0999 or ECDH10B_1500 or ECDH10B_2372 | -
L-Prolinylglycine transport via diffusion (extracellular to periplasm) | L-Prolinylglycine [extracellular space] ⇌ L-Prolinylglycine [periplasm] | several | - | ECDH10B_0223 or ECDH10B_0999 or ECDH10B_1500 or ECDH10B_2372 | -
L-proline transport via diffusion (extracellular to periplasm) | L-Proline [extracellular space] ⇌ L-Proline [periplasm] | several | - | ECDH10B_1500 or ECDH10B_2372 or ECDH10B_0223 or ECDH10B_0999 | -
psicoselysine transporter via diffusion (extracellular) | psicoselysine [extracellular space] ⇌ psicoselysine [periplasm] | several | - | ECDH10B_2372 or ECDH10B_1500 or ECDH10B_0223 or ECDH10B_0999 | -
phospho-L-serine transport via diffusion (extracellular to periplasm) | O-Phospho-L-serine [extracellular space] ⇌ O-Phospho-L-serine [periplasm] | several | - | ECDH10B_0223 or ECDH10B_0999 or ECDH10B_1500 or ECDH10B_2372 | -
putrescine transport via diffusion (extracellular to periplasm) | Putrescine [extracellular space] ⇌ Putrescine [periplasm] | several | - | ECDH10B_0223 or ECDH10B_0999 or ECDH10B_1500 or ECDH10B_2372 | -
pyridoxamine transport via diffusion (extracellular) | Pyridoxamine [extracellular space] ⇌ Pyridoxamine [periplasm] | several | - | ECDH10B_2372 or ECDH10B_0999 or ECDH10B_1500 or ECDH10B_0223 | -
pyridoxine transport via diffusion (extracellular) | Pyridoxine [extracellular space] ⇌ Pyridoxine [periplasm] | several | - | ECDH10B_2372 or ECDH10B_0999 or ECDH10B_1500 or ECDH10B_0223 | -
pyridoxal transport via diffusion (extracellular) | Pyridoxal [extracellular space] ⇌ Pyridoxal [periplasm] | several | - | ECDH10B_2372 or ECDH10B_0999 or ECDH10B_1500 or ECDH10B_0223 | -
pyruvate transport via diffusion (extracellular to periplasm) | Pyruvate [extracellular space] ⇌ Pyruvate [periplasm] | several | - | ECDH10B_0223 or ECDH10B_0999 or ECDH10B_1500 or ECDH10B_2372 | -
Quinate transport via diffusion (extracellular to periplasm) | Quinate [extracellular space] ⇌ Quinate [periplasm] | several | - | ECDH10B_2372 or ECDH10B_1500 or ECDH10B_0223 or ECDH10B_0999 | -
Ribose 5-phosphate transport via diffusion (extracellular to periplasm) | alpha-D-Ribose 5-phosphate [extracellular space] ⇌ alpha-D-Ribose 5-phosphate [periplasm] | several | - | ECDH10B_0223 or ECDH10B_0999 or ECDH10B_1500 or ECDH10B_2372 | -
ribose transport via diffusion (extracellular to periplasm) | D-Ribose [extracellular space] ⇌ D-Ribose [periplasm] | several | - | ECDH10B_0223 or ECDH10B_0999 or ECDH10B_1500 or ECDH10B_2372 | -
L-rhamnose transport via diffusion (extracellular to periplasm) | L-Rhamnose [extracellular space] ⇌ L-Rhamnose [periplasm] | several | - | ECDH10B_2372 or ECDH10B_0223 or ECDH10B_0999 or ECDH10B_1500 | -
D-sorbitol transport via diffusion (extracellular to periplasm) | D-Sorbitol [extracellular space] ⇌ D-Sorbitol [periplasm] | several | - | ECDH10B_0223 or ECDH10B_0999 or ECDH10B_1500 or ECDH10B_2372 | -
selenate transport via diffusion (extracellular to periplasm) | Selenate [extracellular space] ⇌ Selenate [periplasm] | several | - | ECDH10B_1500 or ECDH10B_0999 or ECDH10B_2372 or ECDH10B_0223 | -
L-serine transport via diffusion (extracellular to periplasm) | L-Serine [extracellular space] ⇌ L-Serine [periplasm] | several | - | ECDH10B_0223 or ECDH10B_0999 or ECDH10B_1500 or ECDH10B_2372 | -
shikimate transport via diffusion (extracellular to periplasm) | Shikimate [extracellular space] ⇌ Shikimate [periplasm] | several | - | ECDH10B_0223 or ECDH10B_0999 or ECDH10B_1500 or ECDH10B_2372 | -
selenite transport via diffusion (extracellular to periplasm) | selenite [extracellular space] ⇌ selenite [periplasm] | several | - | ECDH10B_1500 or ECDH10B_0999 or ECDH10B_2372 or ECDH10B_0223 | -
SO2 transport via diffusion (extracellular to periplasm) | sulfur dioxide [extracellular space] ⇌ sulfur dioxide [periplasm] | several | - | ECDH10B_0223 or ECDH10B_0999 or ECDH10B_1500 or ECDH10B_2372 | -
sulfite transport via diffusion (extracellular to periplasm) | Sulfite [extracellular space] ⇌ Sulfite [periplasm] | several | - | ECDH10B_0223 or ECDH10B_0999 or ECDH10B_1500 or ECDH10B_2372 | -
sulfate transport via diffusion (extracellular to periplasm) | Sulfate [extracellular space] ⇌ Sulfate [periplasm] | several | - | ECDH10B_0223 or ECDH10B_0999 or ECDH10B_1500 or ECDH10B_2372 | -
spermidine transport via diffusion (extracellular to periplasm) | Spermidine [extracellular space] ⇌ Spermidine [periplasm] | several | - | ECDH10B_0223 or ECDH10B_0999 or ECDH10B_1500 or ECDH10B_2372 | -
succinate transport via diffusion (extracellular to periplasm) | Succinate [extracellular space] ⇌ Succinate [periplasm] | several | - | ECDH10B_0223 or ECDH10B_0999 or ECDH10B_1500 or ECDH10B_2372 | -
sucrose transport transport via diffusion (extracellular to periplasm) | Sucrose [extracellular space] ⇌ Sucrose [periplasm] | several | - | ECDH10B_0223 or ECDH10B_0999 or ECDH10B_1500 or ECDH10B_2372 | -
sulfoaceate transport via diffusion (extracellular to periplasm) | sulfoacetate [extracellular space] ⇌ sulfoacetate [periplasm] | several | - | ECDH10B_1500 or ECDH10B_2372 or ECDH10B_0223 or ECDH10B_0999 | -
D-tartrate transport via diffusion (extracellular to periplasm) | D-tartrate [extracellular space] ⇌ D-tartrate [periplasm] | several | - | ECDH10B_1500 or ECDH10B_2372 or ECDH10B_0223 or ECDH10B_0999 | -
Tartrate transport via diffusion (extracellular to periplasm) | L-tartrate [extracellular space] ⇌ L-tartrate [periplasm] | several | - | ECDH10B_0223 or ECDH10B_0999 or ECDH10B_1500 or ECDH10B_2372 | -
taurine transport via diffusion (extracellular to periplasm) | Taurine [extracellular space] ⇌ Taurine [periplasm] | several | - | ECDH10B_0223 or ECDH10B_0999 or ECDH10B_1500 or ECDH10B_2372 | -
Thiocyanate transport via diffusion (extracellular to periplasm) | Thiocyanate [extracellular space] ⇌ Thiocyanate [periplasm] | several | - | ECDH10B_0223 or ECDH10B_0999 or ECDH10B_1500 or ECDH10B_2372 | -
thymidine transport via diffusion (extracellular to periplasm) | Thymidine [extracellular space] ⇌ Thymidine [periplasm] | several | - | ECDH10B_0223 or ECDH10B_0999 or ECDH10B_1500 or ECDH10B_2372 | -
Thiamine transport via diffusion (extracellular to periplasm) | Thiamin [extracellular space] ⇌ Thiamin [periplasm] | several | - | ECDH10B_0223 or ECDH10B_0999 or ECDH10B_1500 or ECDH10B_2372 | -
phospho-L-threonine transport via diffusion (extracellular to periplasm) | L-Threonine O-3-phosphate [extracellular space] ⇌ L-Threonine O-3-phosphate [periplasm] | several | - | ECDH10B_0223 or ECDH10B_0999 or ECDH10B_1500 or ECDH10B_2372 | -
L-threonine transport via diffusion (extracellular to periplasm) | L-Threonine [extracellular space] ⇌ L-Threonine [periplasm] | several | - | ECDH10B_0223 or ECDH10B_0999 or ECDH10B_1500 or ECDH10B_2372 | -
thymine transport via diffusion (extracellular to periplasm) | Thymine [extracellular space] ⇌ Thymine [periplasm] | several | - | ECDH10B_0999 or ECDH10B_1500 or ECDH10B_2372 or ECDH10B_0223 | -
Trimethylamine N-oxide transport via diffusion (extracellular to periplasm) | Trimethylamine N-oxide [extracellular space] ⇌ Trimethylamine N-oxide [periplasm] | several | - | ECDH10B_0223 or ECDH10B_0999 or ECDH10B_1500 or ECDH10B_2372 | -
Trimethylamine transport via diffusion (extracellular to periplasm) | trimethylamine [extracellular space] ⇌ trimethylamine [periplasm] | several | - | ECDH10B_0223 or ECDH10B_0999 or ECDH10B_1500 or ECDH10B_2372 | -
trehalose transport via diffusion (extracellular to periplasm) | Trehalose [extracellular space] ⇌ Trehalose [periplasm] | several | - | ECDH10B_0223 or ECDH10B_0999 or ECDH10B_1500 or ECDH10B_2372 | -
L-tryptophan transport via diffusion (extracellular to periplasm) | L-Tryptophan [extracellular space] ⇌ L-Tryptophan [periplasm] | several | - | ECDH10B_0223 or ECDH10B_0999 or ECDH10B_1500 or ECDH10B_2372 | -
thiosulfate transport via diffusion (extracellular to periplasm) | Thiosulfate [extracellular space] ⇌ Thiosulfate [periplasm] | several | - | ECDH10B_0223 or ECDH10B_0999 or ECDH10B_1500 or ECDH10B_2372 | -
Tetracycline transport via diffusion (extracellular to periplasm) | tetracycline [extracellular space] ⇌ tetracycline [periplasm] | several | - | ECDH10B_1500 or ECDH10B_2372 or ECDH10B_0999 or ECDH10B_0223 | -
tungstate transport via diffusion (extracellular to periplasm) | tungstate [extracellular space] ⇌ tungstate [periplasm] | several | - | ECDH10B_2372 or ECDH10B_1500 or ECDH10B_0223 or ECDH10B_0999 | -
tyramine transport via diffusion (extracellular to periplasm) | Tyramine [extracellular space] ⇌ Tyramine [periplasm] | several | - | ECDH10B_0223 or ECDH10B_0999 or ECDH10B_1500 or ECDH10B_2372 | -
phopho-L-tyrosine transport via diffusion (extracellular to periplasm) | Phosphotyrosine [extracellular space] ⇌ Phosphotyrosine [periplasm] | several | - | ECDH10B_2372 or ECDH10B_0223 or ECDH10B_0999 or ECDH10B_1500 | -
L-tyrosine transport via diffusion (extracellular to periplasm) | L-Tyrosine [extracellular space] ⇌ L-Tyrosine [periplasm] | several | - | ECDH10B_0223 or ECDH10B_0999 or ECDH10B_1500 or ECDH10B_2372 | -
UDP-N-acetyl-D-glucosamine transport via diffusion (extracellular to periplasm) | UDP-N-acetyl-D-glucosamine [extracellular space] ⇌ UDP-N-acetyl-D-glucosamine [periplasm] | several | - | ECDH10B_0223 or ECDH10B_0999 or ECDH10B_1500 or ECDH10B_2372 | -
UDP-N-acetyl-D-galactosamine transport via diffusion (extracellular to periplasm) | UDP-N-acetyl-D-galactosamine [extracellular space] ⇌ UDP-N-acetyl-D-galactosamine [periplasm] | several | - | ECDH10B_0223 or ECDH10B_0999 or ECDH10B_1500 or ECDH10B_2372 | -
UDPgalactose transport via diffusion (extracellular to periplasm) | UDPgalactose [extracellular space] ⇌ UDPgalactose [periplasm] | several | - | ECDH10B_0223 or ECDH10B_0999 or ECDH10B_1500 or ECDH10B_2372 | -
UDP-D-glucuronate transport via diffusion (extracellular to periplasm) | UDP-D-glucuronate [extracellular space] ⇌ UDP-D-glucuronate [periplasm] | several | - | ECDH10B_0223 or ECDH10B_0999 or ECDH10B_1500 or ECDH10B_2372 | -
UDPglucose transport via diffusion (extracellular to periplasm) | UDPglucose [extracellular space] ⇌ UDPglucose [periplasm] | several | - | ECDH10B_0223 or ECDH10B_0999 or ECDH10B_1500 or ECDH10B_2372 | -
UMP transport via diffusion (extracellular to periplasm) | UMP [extracellular space] ⇌ UMP [periplasm] | several | - | ECDH10B_0999 or ECDH10B_1500 or ECDH10B_2372 or ECDH10B_0223 | -
uracil transport via diffusion (extracellular to periplasm) | Uracil [extracellular space] ⇌ Uracil [periplasm] | several | - | ECDH10B_0223 or ECDH10B_0999 or ECDH10B_1500 or ECDH10B_2372 | -
Urea transport via diffusion (extracellular to periplasm) | Urea [extracellular space] ⇌ Urea [periplasm] | several | - | ECDH10B_0223 or ECDH10B_0999 or ECDH10B_1500 or ECDH10B_2372 | -
L-valine transport via diffusion (extracellular to periplasm) | L-Valine [extracellular space] ⇌ L-Valine [periplasm] | several | - | ECDH10B_0223 or ECDH10B_0999 or ECDH10B_1500 or ECDH10B_2372 | -
xanthine transport via diffusion (extracellular to periplasm) | Xanthine [extracellular space] ⇌ Xanthine [periplasm] | several | - | ECDH10B_0223 or ECDH10B_0999 or ECDH10B_1500 or ECDH10B_2372 | -
XMP transport via diffusion (extracellular to periplasm) | Xanthosine 5'-phosphate [extracellular space] ⇌ Xanthosine 5'-phosphate [periplasm] | several | - | ECDH10B_0223 or ECDH10B_0999 or ECDH10B_1500 or ECDH10B_2372 | -
xanthosine transport via diffusion (extracellular to periplasm) | Xanthosine [extracellular space] ⇌ Xanthosine [periplasm] | several | - | ECDH10B_0223 or ECDH10B_0999 or ECDH10B_1500 or ECDH10B_2372 | -
L-xylulose transport via diffusion (extracellular to periplasm) | L-Xylulose [extracellular space] ⇌ L-Xylulose [periplasm] | several | - | ECDH10B_0223 or ECDH10B_0999 or ECDH10B_1500 or ECDH10B_2372 | -
D-xylose transport via diffusion (extracellular to periplasm) | D-Xylose [extracellular space] ⇌ D-Xylose [periplasm] | several | - | ECDH10B_0223 or ECDH10B_0999 or ECDH10B_1500 or ECDH10B_2372 | -
zinc (Zn+2) transport via diffusion (extracellular to periplasm) | Zinc [extracellular space] ⇌ Zinc [periplasm] | several | - | ECDH10B_0223 or ECDH10B_0999 or ECDH10B_1500 or ECDH10B_2372 | -
D-arabinose transport via diffusion (extracellular to periplasm) | D-Arabinose [extracellular space] ⇌ D-Arabinose [periplasm] | several | - | ECDH10B_0223 or ECDH10B_0999 or ECDH10B_1500 or ECDH10B_2372 | -

Subsystem: Transport, Outer Membrane Porin